# Metabolic pathways - Nocardia iowensis (part 1 of 10)
KEGG pathway nie01100
Organism: Nocardia iowensis (Prokaryotes > Bacteria > Actinomycetota > Nocardia)
Genes are placed on KEGG's reference pathway by orthology. The organism may not use every step.
Class: Pathway map

Fatty acid biosynthesis, elongation (module M00083, complete in this genome)
Step 1: Acetyl-[acyl-carrier protein] + Malonyl-[acyl-carrier protein] <=> Acetoacetyl-[acp]. Acetyl-[acyl-carrier protein] + Malonyl-[acyl-carrier protein] <=> Acetoacetyl-[acp] + CO2 + Acyl-carrier protein (R04355, EC 2.3.1.179, 2.3.1.-). Catalysed by 3-oxoacyl-[acyl-carrier-protein] synthase II: KV110_12600, KV110_22495, KV110_22955, KV110_22970; fatty acid synthase, bacteria type: KV110_08360.
Step 2: Acetoacetyl-[acp] <=> (3R)-3-Hydroxybutanoyl-[acyl-carrier protein]. (3R)-3-Hydroxybutanoyl-[acyl-carrier protein] + NADP+ <=> Acetoacetyl-[acp] + NADPH + H+ (R04533, EC 1.1.1.100, 2.3.1.-). Catalysed by 3-oxoacyl-[acyl-carrier protein] reductase: KV110_02270, KV110_03115, KV110_07690, KV110_14195, KV110_20965, KV110_20970, fabG (KV110_21325), KV110_22540, fabG (KV110_22990), KV110_28655, KV110_29795, KV110_31640, KV110_39945; fatty acid synthase, bacteria type: KV110_08360.
Step 3: (3R)-3-Hydroxybutanoyl-[acyl-carrier protein] <=> But-2-enoyl-[acyl-carrier protein]. (3R)-3-Hydroxybutanoyl-[acyl-carrier protein] <=> But-2-enoyl-[acyl-carrier protein] + H2O (R04428, EC 4.2.1.59, 2.3.1.-). Catalysed by 3-hydroxyacyl-[acyl-carrier-protein] dehydratase: KV110_22980, KV110_22985; fatty acid synthase, bacteria type: KV110_08360.
Step 4: But-2-enoyl-[acyl-carrier protein] <=> Butyryl-[acp]. Butyryl-[acp] + NAD+ <=> But-2-enoyl-[acyl-carrier protein] + NADH + H+ (R04429, EC 2.3.1.-). Catalysed by fatty acid synthase, bacteria type: KV110_08360.
Step 5: Butyryl-[acp] + Malonyl-[acyl-carrier protein] <=> 3-Oxohexanoyl-[acp]. Butyryl-[acp] + Malonyl-[acyl-carrier protein] <=> 3-Oxohexanoyl-[acp] + CO2 + Acyl-carrier protein (R04952, EC 2.3.1.179, 2.3.1.-). Catalysed by 3-oxoacyl-[acyl-carrier-protein] synthase II: KV110_12600, KV110_22495, KV110_22955, KV110_22970; fatty acid synthase, bacteria type: KV110_08360.
Step 6: 3-Oxohexanoyl-[acp] <=> (3R)-3-Hydroxyhexanoyl-[acyl-carrier protein]. (3R)-3-Hydroxyhexanoyl-[acyl-carrier protein] + NADP+ <=> 3-Oxohexanoyl-[acp] + NADPH + H+ (R04953, EC 1.1.1.100, 2.3.1.-). Catalysed by 3-oxoacyl-[acyl-carrier protein] reductase: KV110_02270, KV110_03115, KV110_07690, KV110_14195, KV110_20965, KV110_20970, fabG, KV110_22540, KV110_28655, KV110_29795, KV110_31640, KV110_39945; fatty acid synthase, bacteria type: KV110_08360.
Step 7: (3R)-3-Hydroxyhexanoyl-[acyl-carrier protein] <=> trans-Hex-2-enoyl-[acp]. (3R)-3-Hydroxyhexanoyl-[acyl-carrier protein] <=> trans-Hex-2-enoyl-[acp] + H2O (R04954, EC 4.2.1.59, 2.3.1.-). Catalysed by 3-hydroxyacyl-[acyl-carrier-protein] dehydratase: KV110_22980, KV110_22985; fatty acid synthase, bacteria type: KV110_08360.
Step 8: trans-Hex-2-enoyl-[acp] <=> Hexanoyl-[acp]. Hexanoyl-[acp] + NAD+ <=> trans-Hex-2-enoyl-[acp] + NADH + H+ (R04955, EC 2.3.1.-). Catalysed by fatty acid synthase, bacteria type: KV110_08360.
Step 9: Hexanoyl-[acp] + Malonyl-[acyl-carrier protein] <=> 3-Oxooctanoyl-[acp]. Hexanoyl-[acp] + Malonyl-[acyl-carrier protein] <=> 3-Oxooctanoyl-[acp] + CO2 + Acyl-carrier protein (R04957, EC 2.3.1.179, 2.3.1.-). Catalysed by 3-oxoacyl-[acyl-carrier-protein] synthase II: KV110_12600, KV110_22495, KV110_22955, KV110_22970; fatty acid synthase, bacteria type: KV110_08360.
Step 10: 3-Oxooctanoyl-[acp] <=> (3R)-3-Hydroxyoctanoyl-[acyl-carrier protein]. (3R)-3-Hydroxyoctanoyl-[acyl-carrier protein] + NADP+ <=> 3-Oxooctanoyl-[acp] + NADPH + H+ (R04536, EC 1.1.1.100, 2.3.1.-). Catalysed by 3-oxoacyl-[acyl-carrier protein] reductase: KV110_02270, KV110_03115, KV110_07690, KV110_14195, KV110_20965, KV110_20970, fabG, KV110_22540, KV110_28655, KV110_29795, KV110_31640, KV110_39945; fatty acid synthase, bacteria type: KV110_08360.
Step 11: (3R)-3-Hydroxyoctanoyl-[acyl-carrier protein] <=> trans-Oct-2-enoyl-[acp]. (3R)-3-Hydroxyoctanoyl-[acyl-carrier protein] <=> trans-Oct-2-enoyl-[acp] + H2O (R04537, EC 4.2.1.59, 2.3.1.-). Catalysed by 3-hydroxyacyl-[acyl-carrier-protein] dehydratase: KV110_22980, KV110_22985; fatty acid synthase, bacteria type: KV110_08360.
Step 12: trans-Oct-2-enoyl-[acp] <=> Octanoyl-[acp]. Octanoyl-[acp] + NAD+ <=> trans-Oct-2-enoyl-[acp] + NADH + H+ (R04958, EC 2.3.1.-). Catalysed by fatty acid synthase, bacteria type: KV110_08360.
Step 13: Octanoyl-[acp] + Malonyl-[acyl-carrier protein] <=> 3-Oxodecanoyl-[acp]. Octanoyl-[acp] + Malonyl-[acyl-carrier protein] <=> 3-Oxodecanoyl-[acp] + CO2 + Acyl-carrier protein (R04960, EC 2.3.1.179, 2.3.1.-). Catalysed by 3-oxoacyl-[acyl-carrier-protein] synthase II: KV110_12600, KV110_22495, KV110_22955, KV110_22970; fatty acid synthase, bacteria type: KV110_08360.
Step 14: 3-Oxodecanoyl-[acp] <=> (3R)-3-Hydroxydecanoyl-[acyl-carrier protein]. (3R)-3-Hydroxydecanoyl-[acyl-carrier protein] + NADP+ <=> 3-Oxodecanoyl-[acp] + NADPH (R04534, EC 1.1.1.100, 2.3.1.-). Catalysed by 3-oxoacyl-[acyl-carrier protein] reductase: KV110_02270, KV110_03115, KV110_07690, KV110_14195, KV110_20965, KV110_20970, fabG, KV110_22540, KV110_28655, KV110_29795, KV110_31640, KV110_39945; fatty acid synthase, bacteria type: KV110_08360.
Step 15: (3R)-3-Hydroxydecanoyl-[acyl-carrier protein] <=> trans-Dec-2-enoyl-[acp]. (3R)-3-Hydroxydecanoyl-[acyl-carrier protein] <=> trans-Dec-2-enoyl-[acp] + H2O (R04535, EC 4.2.1.59, 2.3.1.-). Catalysed by 3-hydroxyacyl-[acyl-carrier-protein] dehydratase: KV110_22980, KV110_22985; fatty acid synthase, bacteria type: KV110_08360.
Step 16: trans-Dec-2-enoyl-[acp] <=> Decanoyl-[acp]. Decanoyl-[acp] + NAD+ <=> trans-Dec-2-enoyl-[acp] + NADH + H+ (R04961, EC 2.3.1.-). Catalysed by fatty acid synthase, bacteria type: KV110_08360.
Step 17: Decanoyl-[acp] + Malonyl-[acyl-carrier protein] <=> 3-Oxododecanoyl-[acp]. Decanoyl-[acp] + Malonyl-[acyl-carrier protein] <=> 3-Oxododecanoyl-[acp] + CO2 + Acyl-carrier protein (R04963, EC 2.3.1.179, 2.3.1.-). Catalysed by 3-oxoacyl-[acyl-carrier-protein] synthase II: KV110_12600, KV110_22495, KV110_22955, KV110_22970; fatty acid synthase, bacteria type: KV110_08360.
Step 18: 3-Oxododecanoyl-[acp] <=> (3R)-3-Hydroxydodecanoyl-[acyl-carrier protein]. (3R)-3-Hydroxydodecanoyl-[acyl-carrier protein] + NADP+ <=> 3-Oxododecanoyl-[acp] + NADPH + H+ (R04964, EC 1.1.1.100, 2.3.1.-). Catalysed by 3-oxoacyl-[acyl-carrier protein] reductase: KV110_02270, KV110_03115, KV110_07690, KV110_14195, KV110_20965, KV110_20970, fabG, KV110_22540, KV110_28655, KV110_29795, KV110_31640, KV110_39945; fatty acid synthase, bacteria type: KV110_08360.
Step 19: (3R)-3-Hydroxydodecanoyl-[acyl-carrier protein] <=> trans-Dodec-2-enoyl-[acp]. (3R)-3-Hydroxydodecanoyl-[acyl-carrier protein] <=> trans-Dodec-2-enoyl-[acp] + H2O (R04965, EC 4.2.1.59, 2.3.1.-). Catalysed by 3-hydroxyacyl-[acyl-carrier-protein] dehydratase: KV110_22980, KV110_22985; fatty acid synthase, bacteria type: KV110_08360.
Step 20: trans-Dodec-2-enoyl-[acp] <=> Dodecanoyl-[acyl-carrier protein]. Dodecanoyl-[acyl-carrier protein] + NAD+ <=> trans-Dodec-2-enoyl-[acp] + NADH + H+ (R04724, EC 2.3.1.-). Catalysed by fatty acid synthase, bacteria type: KV110_08360.
Step 21: Dodecanoyl-[acyl-carrier protein] + Malonyl-[acyl-carrier protein] <=> 3-Oxotetradecanoyl-[acp]. Dodecanoyl-[acyl-carrier protein] + Malonyl-[acyl-carrier protein] <=> 3-Oxotetradecanoyl-[acp] + CO2 + Acyl-carrier protein (R04726, EC 2.3.1.179, 2.3.1.-). Catalysed by 3-oxoacyl-[acyl-carrier-protein] synthase II: KV110_12600, KV110_22495, KV110_22955, KV110_22970; fatty acid synthase, bacteria type: KV110_08360.
Step 22: 3-Oxotetradecanoyl-[acp] <=> (3R)-3-Hydroxytetradecanoyl-[acyl-carrier protein]. (3R)-3-Hydroxytetradecanoyl-[acyl-carrier protein] + NADP+ <=> 3-Oxotetradecanoyl-[acp] + NADPH + H+ (R04566, EC 1.1.1.100, 2.3.1.-). Catalysed by 3-oxoacyl-[acyl-carrier protein] reductase: KV110_02270, KV110_03115, KV110_07690, KV110_14195, KV110_20965, KV110_20970, fabG, KV110_22540, KV110_28655, KV110_29795, KV110_31640, KV110_39945; fatty acid synthase, bacteria type: KV110_08360.
Step 23: (3R)-3-Hydroxytetradecanoyl-[acyl-carrier protein] <=> trans-Tetradec-2-enoyl-[acp]. (3R)-3-Hydroxytetradecanoyl-[acyl-carrier protein] <=> trans-Tetradec-2-enoyl-[acp] + H2O (R04568, EC 4.2.1.59, 2.3.1.-). Catalysed by 3-hydroxyacyl-[acyl-carrier-protein] dehydratase: KV110_22980, KV110_22985; fatty acid synthase, bacteria type: KV110_08360.
Step 24: trans-Tetradec-2-enoyl-[acp] <=> Tetradecanoyl-[acp]. Tetradecanoyl-[acp] + NAD+ <=> trans-Tetradec-2-enoyl-[acp] + NADH + H+ (R04966, EC 2.3.1.-). Catalysed by fatty acid synthase, bacteria type: KV110_08360.
Step 25: Tetradecanoyl-[acp] + Malonyl-[acyl-carrier protein] <=> 3-Oxohexadecanoyl-[acp]. Tetradecanoyl-[acp] + Malonyl-[acyl-carrier protein] <=> 3-Oxohexadecanoyl-[acp] + CO2 + Acyl-carrier protein (R04968, EC 2.3.1.179, 2.3.1.-). Catalysed by 3-oxoacyl-[acyl-carrier-protein] synthase II: KV110_12600, KV110_22495, KV110_22955, KV110_22970; fatty acid synthase, bacteria type: KV110_08360.
Step 26: 3-Oxohexadecanoyl-[acp] <=> (3R)-3-Hydroxypalmitoyl-[acyl-carrier protein]. (3R)-3-Hydroxypalmitoyl-[acyl-carrier protein] + NADP+ <=> 3-Oxohexadecanoyl-[acp] + NADPH + H+ (R04543, EC 1.1.1.100, 2.3.1.-). Catalysed by 3-oxoacyl-[acyl-carrier protein] reductase: KV110_02270, KV110_03115, KV110_07690, KV110_14195, KV110_20965, KV110_20970, fabG, KV110_22540, KV110_28655, KV110_29795, KV110_31640, KV110_39945; fatty acid synthase, bacteria type: KV110_08360.
Step 27: (3R)-3-Hydroxypalmitoyl-[acyl-carrier protein] <=> trans-Hexadec-2-enoyl-[acp]. (3R)-3-Hydroxypalmitoyl-[acyl-carrier protein] <=> trans-Hexadec-2-enoyl-[acp] + H2O (R04544, EC 4.2.1.59, 2.3.1.-). Catalysed by 3-hydroxyacyl-[acyl-carrier-protein] dehydratase: KV110_22980, KV110_22985; fatty acid synthase, bacteria type: KV110_08360.
Step 28: trans-Hexadec-2-enoyl-[acp] <=> Hexadecanoyl-[acp]. Hexadecanoyl-[acp] + NAD+ <=> trans-Hexadec-2-enoyl-[acp] + NADH + H+ (R04969, EC 2.3.1.-). Catalysed by fatty acid synthase, bacteria type: KV110_08360.

beta-Oxidation (module M00087, complete in this genome)
Step 1: Palmitoyl-CoA <=> trans-Hexadec-2-enoyl-CoA. Palmitoyl-CoA + FAD <=> trans-Hexadec-2-enoyl-CoA + FADH2 (R01279, EC 1.3.3.6, 1.3.8.7, 1.3.8.8). Catalysed by acyl-CoA oxidase: KV110_16985, KV110_19790; acyl-CoA dehydrogenase: KV110_02875, KV110_14370, KV110_19920, KV110_20235, KV110_23350, KV110_23730, KV110_23735, KV110_29530, KV110_32920, KV110_38885, KV110_39045; long-chain-acyl-CoA dehydrogenase: KV110_03735, KV110_28955.
Step 2: trans-Hexadec-2-enoyl-CoA <=> (S)-3-Hydroxyhexadecanoyl-CoA. (S)-3-Hydroxyhexadecanoyl-CoA <=> trans-Hexadec-2-enoyl-CoA + H2O (R04738, EC 4.2.1.17). Catalysed by enoyl-CoA hydratase: KV110_06660, KV110_28500, KV110_31125; 3-hydroxyacyl-CoA dehydrogenase / enoyl-CoA hydratase / 3-hydroxybutyryl-CoA epimerase: KV110_01935.
Step 3: (S)-3-Hydroxyhexadecanoyl-CoA <=> 3-Oxopalmitoyl-CoA. (S)-3-Hydroxyhexadecanoyl-CoA + NAD+ <=> 3-Oxopalmitoyl-CoA + NADH + H+ (R04737, EC 1.1.1.35). Catalysed by 3-hydroxyacyl-CoA dehydrogenase / enoyl-CoA hydratase / 3-hydroxybutyryl-CoA epimerase: KV110_01935.
Step 4: 3-Oxopalmitoyl-CoA <=> Tetradecanoyl-CoA + Acetyl-CoA. Tetradecanoyl-CoA + Acetyl-CoA <=> CoA + 3-Oxopalmitoyl-CoA (R03991, EC 2.3.1.16). Catalysed by acetyl-CoA acyltransferase: KV110_05900, KV110_31630, KV110_34090, KV110_40400.
Step 5: Tetradecanoyl-CoA <=> trans-Tetradec-2-enoyl-CoA. Tetradecanoyl-CoA + FAD <=> trans-Tetradec-2-enoyl-CoA + FADH2 (R03990, EC 1.3.3.6, 1.3.8.7, 1.3.8.8). Catalysed by acyl-CoA oxidase: KV110_16985, KV110_19790; acyl-CoA dehydrogenase: KV110_02875, KV110_14370, KV110_19920, KV110_20235, KV110_23350, KV110_23730, KV110_23735, KV110_29530, KV110_32920, KV110_38885, KV110_39045; long-chain-acyl-CoA dehydrogenase: KV110_03735, KV110_28955.
Step 6: trans-Tetradec-2-enoyl-CoA <=> (S)-3-Hydroxytetradecanoyl-CoA. (S)-3-Hydroxytetradecanoyl-CoA <=> trans-Tetradec-2-enoyl-CoA + H2O (R04740, EC 4.2.1.17). Catalysed by enoyl-CoA hydratase: KV110_06660, KV110_28500, KV110_31125; 3-hydroxyacyl-CoA dehydrogenase / enoyl-CoA hydratase / 3-hydroxybutyryl-CoA epimerase: KV110_01935.
Step 7: (S)-3-Hydroxytetradecanoyl-CoA <=> 3-Oxotetradecanoyl-CoA. (S)-3-Hydroxytetradecanoyl-CoA + NAD+ <=> 3-Oxotetradecanoyl-CoA + NADH (R04739, EC 1.1.1.35). Catalysed by 3-hydroxyacyl-CoA dehydrogenase / enoyl-CoA hydratase / 3-hydroxybutyryl-CoA epimerase: KV110_01935.
Step 8: 3-Oxotetradecanoyl-CoA <=> Lauroyl-CoA + Acetyl-CoA. Lauroyl-CoA + Acetyl-CoA <=> CoA + 3-Oxotetradecanoyl-CoA (R03858, EC 2.3.1.16). Catalysed by acetyl-CoA acyltransferase: KV110_05900, KV110_31630, KV110_34090, KV110_40400.
Step 9: Lauroyl-CoA <=> 2-trans-Dodecenoyl-CoA. Lauroyl-CoA + FAD <=> 2-trans-Dodecenoyl-CoA + FADH2 (R03857, EC 1.3.3.6, 1.3.8.7, 1.3.8.8). Catalysed by acyl-CoA oxidase: KV110_16985, KV110_19790; acyl-CoA dehydrogenase: KV110_02875, KV110_14370, KV110_19920, KV110_20235, KV110_23350, KV110_23730, KV110_23735, KV110_29530, KV110_32920, KV110_38885, KV110_39045; long-chain-acyl-CoA dehydrogenase: KV110_03735, KV110_28955.
Step 10: 2-trans-Dodecenoyl-CoA <=> (S)-3-Hydroxydodecanoyl-CoA. (S)-3-Hydroxydodecanoyl-CoA <=> 2-trans-Dodecenoyl-CoA + H2O (R04170, EC 4.2.1.17). Catalysed by enoyl-CoA hydratase: KV110_06660, KV110_28500, KV110_31125; 3-hydroxyacyl-CoA dehydrogenase / enoyl-CoA hydratase / 3-hydroxybutyryl-CoA epimerase: KV110_01935.
Step 11: (S)-3-Hydroxydodecanoyl-CoA <=> 3-Oxododecanoyl-CoA. (S)-3-Hydroxydodecanoyl-CoA + NAD+ <=> 3-Oxododecanoyl-CoA + NADH + H+ (R04741, EC 1.1.1.35). Catalysed by 3-hydroxyacyl-CoA dehydrogenase / enoyl-CoA hydratase / 3-hydroxybutyryl-CoA epimerase: KV110_01935.
Step 12: 3-Oxododecanoyl-CoA <=> Decanoyl-CoA + Acetyl-CoA. Decanoyl-CoA + Acetyl-CoA <=> CoA + 3-Oxododecanoyl-CoA (R04742, EC 2.3.1.16). Catalysed by acetyl-CoA acyltransferase: KV110_05900, KV110_31630, KV110_34090, KV110_40400.
Step 13: Decanoyl-CoA <=> trans-Dec-2-enoyl-CoA. Decanoyl-CoA + FAD <=> trans-Dec-2-enoyl-CoA + FADH2 (R04754, EC 1.3.3.6, 1.3.8.7, 1.3.8.8). Catalysed by acyl-CoA oxidase: KV110_16985, KV110_19790; acyl-CoA dehydrogenase: KV110_02875, KV110_14370, KV110_19920, KV110_20235, KV110_23350, KV110_23730, KV110_23735, KV110_29530, KV110_32920, KV110_38885, KV110_39045; long-chain-acyl-CoA dehydrogenase: KV110_03735, KV110_28955.
Step 14: trans-Dec-2-enoyl-CoA <=> (S)-Hydroxydecanoyl-CoA. (S)-Hydroxydecanoyl-CoA <=> trans-Dec-2-enoyl-CoA + H2O (R04744, EC 4.2.1.17). Catalysed by enoyl-CoA hydratase: KV110_06660, KV110_28500, KV110_31125; 3-hydroxyacyl-CoA dehydrogenase / enoyl-CoA hydratase / 3-hydroxybutyryl-CoA epimerase: KV110_01935.
Step 15: (S)-Hydroxydecanoyl-CoA <=> 3-Oxodecanoyl-CoA. Reaction R04743. No gene is listed for this step.
Step 16: 3-Oxodecanoyl-CoA <=> Octanoyl-CoA + Acetyl-CoA. Octanoyl-CoA + Acetyl-CoA <=> CoA + 3-Oxodecanoyl-CoA (R03778, EC 2.3.1.16). Catalysed by acetyl-CoA acyltransferase: KV110_05900, KV110_31630, KV110_34090, KV110_40400.
Step 17: Octanoyl-CoA <=> trans-Oct-2-enoyl-CoA. Octanoyl-CoA + FAD <=> trans-Oct-2-enoyl-CoA + FADH2 (R03777, EC 1.3.3.6, 1.3.8.7, 1.3.8.8). Catalysed by acyl-CoA oxidase: KV110_16985, KV110_19790; acyl-CoA dehydrogenase: KV110_02875, KV110_14370, KV110_19920, KV110_20235, KV110_23350, KV110_23730, KV110_23735, KV110_29530, KV110_32920, KV110_38885, KV110_39045; long-chain-acyl-CoA dehydrogenase: KV110_03735, KV110_28955.
Step 18: trans-Oct-2-enoyl-CoA <=> (S)-3-Hydroxyoctanoyl-CoA. (S)-3-Hydroxyoctanoyl-CoA <=> trans-Oct-2-enoyl-CoA + H2O (R04746, EC 4.2.1.17). Catalysed by enoyl-CoA hydratase: KV110_06660, KV110_28500, KV110_31125; 3-hydroxyacyl-CoA dehydrogenase / enoyl-CoA hydratase / 3-hydroxybutyryl-CoA epimerase: KV110_01935.
Step 19: (S)-3-Hydroxyoctanoyl-CoA <=> 3-Oxooctanoyl-CoA. (S)-3-Hydroxyoctanoyl-CoA + NAD+ <=> 3-Oxooctanoyl-CoA + NADH + H+ (R04745, EC 1.1.1.35). Catalysed by 3-hydroxyacyl-CoA dehydrogenase / enoyl-CoA hydratase / 3-hydroxybutyryl-CoA epimerase: KV110_01935.
Step 20: 3-Oxooctanoyl-CoA <=> Hexanoyl-CoA + Acetyl-CoA. Hexanoyl-CoA + Acetyl-CoA <=> CoA + 3-Oxooctanoyl-CoA (R04747, EC 2.3.1.16). Catalysed by acetyl-CoA acyltransferase: KV110_05900, KV110_31630, KV110_34090, KV110_40400.
Step 21: Hexanoyl-CoA <=> trans-Hex-2-enoyl-CoA. Hexanoyl-CoA + FAD <=> trans-Hex-2-enoyl-CoA + FADH2 (R04751, EC 1.3.3.6, 1.3.8.7, 1.3.8.8). Catalysed by acyl-CoA oxidase: KV110_16985, KV110_19790; acyl-CoA dehydrogenase: KV110_02875, KV110_14370, KV110_19920, KV110_20235, KV110_23350, KV110_23730, KV110_23735, KV110_29530, KV110_32920, KV110_38885, KV110_39045; long-chain-acyl-CoA dehydrogenase: KV110_03735, KV110_28955.
Step 22: trans-Hex-2-enoyl-CoA <=> (S)-Hydroxyhexanoyl-CoA. (S)-Hydroxyhexanoyl-CoA <=> trans-Hex-2-enoyl-CoA + H2O (R04749, EC 4.2.1.17). Catalysed by enoyl-CoA hydratase: KV110_06660, KV110_28500, KV110_31125; 3-hydroxyacyl-CoA dehydrogenase / enoyl-CoA hydratase / 3-hydroxybutyryl-CoA epimerase: KV110_01935.
Step 23: (S)-Hydroxyhexanoyl-CoA <=> 3-Oxohexanoyl-CoA. (S)-Hydroxyhexanoyl-CoA + NAD+ <=> 3-Oxohexanoyl-CoA + NADH + H+ (R04748, EC 1.1.1.35). Catalysed by 3-hydroxyacyl-CoA dehydrogenase / enoyl-CoA hydratase / 3-hydroxybutyryl-CoA epimerase: KV110_01935.
Step 24: 3-Oxohexanoyl-CoA <=> Butanoyl-CoA + Acetyl-CoA. Acetyl-CoA + Butanoyl-CoA <=> CoA + 3-Oxohexanoyl-CoA (R01177, EC 2.3.1.16, 2.3.1.9). Catalysed by acetyl-CoA C-acetyltransferase: KV110_01930, KV110_03130, KV110_03185, KV110_03205, KV110_06940, KV110_13370, KV110_13380, KV110_13600, KV110_23000, KV110_32360, KV110_35560, KV110_39685, KV110_39940, KV110_40870; acetyl-CoA acyltransferase: KV110_05900, KV110_31630, KV110_34090, KV110_40400.
Step 25: Butanoyl-CoA <=> Crotonoyl-CoA. Butanoyl-CoA + FAD <=> FADH2 + Crotonoyl-CoA (R01175, EC 1.3.3.6, 1.3.8.7). Catalysed by acyl-CoA oxidase: KV110_16985, KV110_19790; acyl-CoA dehydrogenase: KV110_02875, KV110_14370, KV110_19920, KV110_20235, KV110_23350, KV110_23730, KV110_23735, KV110_29530, KV110_32920, KV110_38885, KV110_39045.
Step 26: Crotonoyl-CoA <=> (S)-3-Hydroxybutanoyl-CoA. (S)-3-Hydroxybutanoyl-CoA <=> Crotonoyl-CoA + H2O (R03026, EC 4.2.1.17). Catalysed by enoyl-CoA hydratase: KV110_06660, KV110_28500, KV110_31125; 3-hydroxyacyl-CoA dehydrogenase / enoyl-CoA hydratase / 3-hydroxybutyryl-CoA epimerase: KV110_01935.
Step 27: (S)-3-Hydroxybutanoyl-CoA <=> Acetoacetyl-CoA. (S)-3-Hydroxybutanoyl-CoA + NAD+ <=> Acetoacetyl-CoA + NADH + H+ (R01975, EC 1.1.1.35). Catalysed by 3-hydroxyacyl-CoA dehydrogenase / enoyl-CoA hydratase / 3-hydroxybutyryl-CoA epimerase: KV110_01935.
Step 28: Acetoacetyl-CoA <=> Acetyl-CoA. 2 Acetyl-CoA <=> CoA + Acetoacetyl-CoA (R00238, EC 2.3.1.16, 2.3.1.9). Catalysed by acetyl-CoA C-acetyltransferase: KV110_01930, KV110_03130, KV110_03185, KV110_03205, KV110_06940, KV110_13370, KV110_13380, KV110_13600, KV110_23000, KV110_32360, KV110_35560, KV110_39685, KV110_39940, KV110_40870; acetyl-CoA acyltransferase: KV110_05900, KV110_31630, KV110_34090, KV110_40400.

Citrate cycle (TCA cycle, Krebs cycle) (module M00009, complete in this genome)
Step 1: Acetyl-CoA + Oxaloacetate <=> Citrate. Citrate + CoA <=> Acetyl-CoA + H2O + Oxaloacetate (R00351, EC 2.3.3.1, 2.3.3.5). Catalysed by citrate synthase: KV110_04030, KV110_04045, KV110_30475.
Step 2: Citrate <=> Isocitrate. Citrate <=> cis-Aconitate + H2O (R01325, EC 4.2.1.3). Catalysed by aconitate hydratase: KV110_26855. Then: Isocitrate <=> cis-Aconitate + H2O (R01900, EC 4.2.1.3). Catalysed by aconitate hydratase: KV110_26855. Alternatively: Citrate <=> Isocitrate (R01324, EC 4.2.1.3). Catalysed by aconitate hydratase: KV110_26855.
Step 3: Isocitrate <=> 2-Oxoglutarate. Isocitrate + NADP+ <=> Oxalosuccinate + NADPH + H+ (R01899, EC 1.1.1.42). Catalysed by isocitrate dehydrogenase: KV110_05865. Then: Oxalosuccinate <=> 2-Oxoglutarate + CO2 (R00268, EC 1.1.1.42). Catalysed by isocitrate dehydrogenase: KV110_05865. Alternatively: Isocitrate + NADP+ <=> 2-Oxoglutarate + CO2 + NADPH + H+ (R00267, EC 1.1.1.42). Catalysed by isocitrate dehydrogenase: KV110_05865.
Step 4: 2-Oxoglutarate + Enzyme N6-(lipoyl)lysine => [Dihydrolipoyllysine-residue succinyltransferase] S-succinyldihydrolipoyllysine. 2-Oxoglutarate + Thiamin diphosphate <=> 3-Carboxy-1-hydroxypropyl-ThPP + CO2 (R00621, EC 1.2.4.2). Catalysed by multifunctional 2-oxoglutarate metabolism enzyme: KV110_34565. Then: 3-Carboxy-1-hydroxypropyl-ThPP + Enzyme N6-(lipoyl)lysine <=> [Dihydrolipoyllysine-residue succinyltransferase] S-succinyldihydrolipoyllysine + Thiamin diphosphate (R03316, EC 1.2.4.2). Catalysed by multifunctional 2-oxoglutarate metabolism enzyme: KV110_34565. Alternatively: 2-Oxoglutarate + Enzyme N6-(lipoyl)lysine <=> [Dihydrolipoyllysine-residue succinyltransferase] S-succinyldihydrolipoyllysine + CO2 (R01700, EC 1.2.4.2). Catalysed by multifunctional 2-oxoglutarate metabolism enzyme: KV110_34565.
Step 5: [Dihydrolipoyllysine-residue succinyltransferase] S-succinyldihydrolipoyllysine => Succinyl-CoA + Enzyme N6-(dihydrolipoyl)lysine. Succinyl-CoA + Enzyme N6-(dihydrolipoyl)lysine <=> CoA + [Dihydrolipoyllysine-residue succinyltransferase] S-succinyldihydrolipoyllysine (R02570, EC 2.3.1.61). Catalysed by multifunctional 2-oxoglutarate metabolism enzyme: KV110_34565.
Step 6: Enzyme N6-(dihydrolipoyl)lysine <=> Enzyme N6-(lipoyl)lysine. Enzyme N6-(dihydrolipoyl)lysine + NAD+ <=> Enzyme N6-(lipoyl)lysine + NADH + H+ (R07618, EC 1.8.1.4). Catalysed by dihydrolipoyl dehydrogenase: lpdA (KV110_38660).
  Alternative to steps 4-5: 2-Oxoglutarate <=> Succinyl-CoA. 2 Reduced ferredoxin + Succinyl-CoA + CO2 + 2 H+ <=> 2 Oxidized ferredoxin + 2-Oxoglutarate + CoA (R01197, EC 1.2.7.11, 1.2.7.3). Catalysed by 2-oxoglutarate/2-oxoacid ferredoxin oxidoreductase subunit alpha: KV110_27760; 2-oxoglutarate/2-oxoacid ferredoxin oxidoreductase subunit beta: KV110_27765.
Step 7: Succinyl-CoA <=> Succinate. ATP + Succinate + CoA <=> ADP + Orthophosphate + Succinyl-CoA (R00405, EC 6.2.1.5). Catalysed by succinyl-CoA synthetase alpha subunit: sucD (KV110_36860); succinyl-CoA synthetase beta subunit: sucC (KV110_36865).
Step 8: Succinate <=> Fumarate. Quinone + Succinate <=> Hydroquinone + Fumarate (R02164, EC 1.3.5.1). Catalysed by succinate dehydrogenase flavoprotein subunit: sdhA (KV110_06085), KV110_40880; succinate dehydrogenase iron-sulfur subunit: KV110_06080, KV110_40885; succinate dehydrogenase cytochrome b subunit: sdhC (KV110_06095); succinate dehydrogenase membrane anchor subunit: KV110_06090.
Step 9: Fumarate <=> (S)-Malate. (S)-Malate <=> Fumarate + H2O (R01082, EC 4.2.1.2). Catalysed by fumarate hydratase, class I: KV110_26405; fumarate hydratase, class II: KV110_35320.
Step 10: (S)-Malate <=> Oxaloacetate. (S)-Malate + NAD+ <=> Oxaloacetate + NADH + H+ (R00342, EC 1.1.1.37). Catalysed by malate dehydrogenase: KV110_27770. Alternatively: (S)-Malate + Quinone <=> Oxaloacetate + Hydroquinone (R00361, EC 1.1.5.4). Catalysed by malate dehydrogenase (quinone): mqo (KV110_29660).

Reductive pentose phosphate cycle (Calvin cycle) (module M00165, complete in this genome)
Step 1: CO2 + D-Ribulose 1,5-bisphosphate <=> 3-Phospho-D-glycerate. D-Ribulose 1,5-bisphosphate + CO2 + H2O <=> 2 3-Phospho-D-glycerate (R00024, EC 4.1.1.39). Catalysed by ribulose-bisphosphate carboxylase large chain: KV110_21100; ribulose-bisphosphate carboxylase small chain: KV110_21105.
Step 2: 3-Phospho-D-glycerate <=> 3-Phospho-D-glyceroyl phosphate. ATP + 3-Phospho-D-glycerate <=> ADP + 3-Phospho-D-glyceroyl phosphate (R01512, EC 2.7.2.3). Catalysed by phosphoglycerate kinase: KV110_27325.
Step 3: 3-Phospho-D-glyceroyl phosphate <=> D-Glyceraldehyde 3-phosphate. D-Glyceraldehyde 3-phosphate + Orthophosphate + NAD+ <=> 3-Phospho-D-glyceroyl phosphate + NADH + H+ (R01061, EC 1.2.1.12). Catalysed by glyceraldehyde 3-phosphate dehydrogenase (phosphorylating): gap (KV110_27330).
Step 4: D-Glyceraldehyde 3-phosphate <=> Glycerone phosphate (R01015, EC 5.3.1.1). Catalysed by triosephosphate isomerase (TIM): tpiA (KV110_27320).
Step 5: D-Glyceraldehyde 3-phosphate + Glycerone phosphate <=> D-Fructose 1,6-bisphosphate. D-Fructose 1,6-bisphosphate <=> Glycerone phosphate + D-Glyceraldehyde 3-phosphate (R01068, EC 4.1.2.13). Catalysed by fructose-bisphosphate aldolase, class II: KV110_38540, fbaA (KV110_39290); fructose-bisphosphate aldolase / 2-amino-3,7-dideoxy-D-threo-hept-6-ulosonate synthase: KV110_32290.
Step 6: D-Fructose 1,6-bisphosphate <=> D-Fructose 6-phosphate. D-Fructose 1,6-bisphosphate + H2O <=> D-Fructose 6-phosphate + Orthophosphate (R00762, EC 3.1.3.11). Catalysed by fructose-1,6-bisphosphatase II: glpX (KV110_35315); fructose-1,6-bisphosphatase I: KV110_21115.
Step 7: D-Fructose 6-phosphate + D-Glyceraldehyde 3-phosphate <=> D-Erythrose 4-phosphate + D-Xylulose 5-phosphate (R01067, EC 2.2.1.1). Catalysed by transketolase: tkt (KV110_27185).
Step 8: D-Erythrose 4-phosphate + Glycerone phosphate <=> Sedoheptulose 1,7-bisphosphate. Sedoheptulose 1,7-bisphosphate <=> Glycerone phosphate + D-Erythrose 4-phosphate (R01829, EC 4.1.2.13). Catalysed by fructose-bisphosphate aldolase, class II: KV110_38540, fbaA.
Step 9: From the product of step 7: D-Erythrose 4-phosphate + D-Fructose 6-phosphate <=> Sedoheptulose 7-phosphate + D-Glyceraldehyde 3-phosphate. Sedoheptulose 7-phosphate + D-Glyceraldehyde 3-phosphate <=> D-Erythrose 4-phosphate + D-Fructose 6-phosphate (R08575, EC 2.2.1.2). Catalysed by transaldolase: tal (KV110_27190).
Step 10: From the product of step 8: Sedoheptulose 1,7-bisphosphate <=> Sedoheptulose 7-phosphate. Reaction R01845. No gene is listed for this step.
Step 11: Sedoheptulose 7-phosphate + D-Glyceraldehyde 3-phosphate <=> D-Ribose 5-phosphate + D-Xylulose 5-phosphate (R01641, EC 2.2.1.1). Catalysed by transketolase: tkt.
Step 12: D-Ribose 5-phosphate <=> D-Ribulose 5-phosphate (R01056, EC 5.3.1.6). Catalysed by ribose 5-phosphate isomerase B: KV110_09275, KV110_39135.
Step 13: From the product of step 11: D-Xylulose 5-phosphate <=> D-Ribulose 5-phosphate. D-Ribulose 5-phosphate <=> D-Xylulose 5-phosphate (R01529, EC 5.1.3.1). Catalysed by ribulose-phosphate 3-epimerase: rpe (KV110_27400).
Step 14: D-Ribulose 5-phosphate <=> D-Ribulose 1,5-bisphosphate. ATP + D-Ribulose 5-phosphate <=> ADP + D-Ribulose 1,5-bisphosphate (R01523, EC 2.7.1.19). Catalysed by phosphoribulokinase: KV110_21120.

Meromycolic acid biosynthesis, initiation and elongation FAS II (KasA) (module M00885, complete in this genome)
Step 1: Acetyl-CoA <=> Malonyl-CoA. ATP + Acetyl-CoA + HCO3- <=> ADP + Orthophosphate + Malonyl-CoA (R00742, EC 6.4.1.2). Catalysed by acetyl-CoA/propionyl-CoA/long-chain acyl-CoA carboxylase, biotin carboxylase, biotin carboxyl carrier protein: KV110_06350; acetyl-CoA/propionyl-CoA carboxylase carboxyl transferase subunit: KV110_10940.
Step 2: Malonyl-CoA + Acyl-carrier protein <=> Malonyl-[acyl-carrier protein]. Malonyl-CoA + Acyl-carrier protein <=> CoA + Malonyl-[acyl-carrier protein] (R01626, EC 2.3.1.39, 2.3.1.-). Catalysed by [acyl-carrier-protein] S-malonyltransferase: KV110_10925, KV110_22535; fatty acid synthase, bacteria type: KV110_08360.
Step 3: Long-chain acyl-CoA + Malonyl-[acyl-carrier protein] => Long-chain 3-oxoacyl-[acyl-carrier protein]. Long-chain acyl-CoA + Malonyl-[acyl-carrier protein] <=> Long-chain 3-oxoacyl-[acyl-carrier protein] + CoA + CO2 (R13257, EC 2.3.1.301). Catalysed by mycobacterial beta-ketoacyl-[acyl-carrier protein] synthase III: KV110_36795, KV110_38765, KV110_39345.
Step 4: From the product of step 2: Long-chain acyl-[acyl-carrier protein] + Malonyl-[acyl-carrier protein] => Long-chain 3-oxoacyl-[acyl-carrier protein]. Long-chain acyl-[acyl-carrier protein] + Malonyl-[acyl-carrier protein] <=> Long-chain 3-oxoacyl-[acyl-carrier protein] + CO2 + Acyl-carrier protein (R13258, EC 2.3.1.293). Catalysed by meromycolic acid 3-oxoacyl-[acyl-carrier protein] synthase I: KV110_01045, KV110_10935, KV110_36485, KV110_38945.
Step 5: Long-chain 3-oxoacyl-[acyl-carrier protein] => Long-chain (3R)-3-hydroxyacyl-[acyl-carrier protein]. Long-chain (3R)-3-hydroxyacyl-[acyl-carrier protein] + NADP+ <=> Long-chain 3-oxoacyl-[acyl-carrier protein] + NADPH + H+ (R13259, EC 1.1.1.-). Catalysed by meromycolic acid 3-oxoacyl-[acyl-carrier protein] reductase: fabG (KV110_26820).
Step 6: Long-chain (3R)-3-hydroxyacyl-[acyl-carrier protein] => Long-chain trans-2-enoyl-[acyl-carrier protein]. Long-chain (3R)-3-hydroxyacyl-[acyl-carrier protein] <=> Long-chain trans-2-enoyl-[acyl-carrier protein] + H2O (R13260, EC 4.2.1.-). Catalysed by meromycolic acid (3R)-3-hydroxyacyl-[acyl-carrier protein] dehydratase HadAB: hadB (KV110_37685).
Step 7: Long-chain trans-2-enoyl-[acyl-carrier protein] => Long-chain acyl-[acyl-carrier protein]. Long-chain acyl-[acyl-carrier protein] + NAD+ <=> Long-chain trans-2-enoyl-[acyl-carrier protein] + NADH + H+ (R13261, EC 1.3.1.118). Catalysed by meromycolic acid enoyl-[acyl-carrier protein] reductase: fabI (KV110_26815).
Step 8: From the product of step 2: Very-long-chain acyl-[acyl-carrier protein] + Malonyl-[acyl-carrier protein] => Very-long-chain 3-oxoacyl-[acyl-carrier protein]. Very-long-chain acyl-[acyl-carrier protein] + Malonyl-[acyl-carrier protein] <=> Very-long-chain 3-oxoacyl-[acyl-carrier protein] + CO2 + Acyl-carrier protein (R13262, EC 2.3.1.293). Catalysed by meromycolic acid 3-oxoacyl-[acyl-carrier protein] synthase I: KV110_01045, KV110_10935, KV110_36485, KV110_38945.
Step 9: Very-long-chain 3-oxoacyl-[acyl-carrier protein] => Very-long-chain (3R)-3-hydroxyacyl-[acyl-carrier protein]. Very-long-chain (3R)-3-hydroxyacyl-[acyl-carrier protein] + NADP+ <=> Very-long-chain 3-oxoacyl-[acyl-carrier protein] + NADPH + H+ (R13263, EC 1.1.1.-). Catalysed by meromycolic acid 3-oxoacyl-[acyl-carrier protein] reductase: fabG.
Step 10: Very-long-chain (3R)-3-hydroxyacyl-[acyl-carrier protein] => Very-long-chain trans-2-enoyl-[acyl-carrier protein]. Very-long-chain (3R)-3-hydroxyacyl-[acyl-carrier protein] <=> Very-long-chain trans-2-enoyl-[acyl-carrier protein] + H2O (R13264, EC 4.2.1.-). Catalysed by meromycolic acid (3R)-3-hydroxyacyl-[acyl-carrier protein] dehydratase HadAB: hadB.
